AGORA2 Streptococcus pneumoniae GA14688: Tryptophan metabolism
Organism: Streptococcus pneumoniae GA14688
8 reactions and 11 genes.

1. anthranilate synthase, EC 4.1.3.27
   chorismate + L-glutamine → anthranilate + L-glutamate + H+ + Pyruvate  (cytosol)
   Genes: 760777.3.1716_2.peg or 760777.3.1717_1.peg
   MetaNetX MNXR32743

2. anthranilate phosphoribosyltransferase, EC 2.4.2.18
   anthranilate + 5-Phospho-alpha-D-ribose 1-diphosphate → Diphosphate + N-(5-Phospho-D-ribosyl)anthranilate  (cytosol)
   Genes: 760777.3.1715_5.peg
   MetaNetX MNXR68365

3. phosphoribosylanthranilate isomerase, EC 5.3.1.24
   N-(5-Phospho-D-ribosyl)anthranilate ⇌ 1-(2-Carboxyphenylamino)-1-deoxy-D-ribulose 5-phosphate  (cytosol)
   Genes: 760777.3.1713_6.peg
   MetaNetX MNXR4422

4. indole-3-glycerol-phosphate synthase, EC 4.1.1.48
   1-(2-Carboxyphenylamino)-1-deoxy-D-ribulose 5-phosphate + H+ → C-(3-Indolyl)-glycerol 3-phosphate + CO2 + H2O  (cytosol)
   Genes: 760777.3.1714_9.peg
   MetaNetX MNXR3091

5. tryptophan synthase (indoleglycerol phosphate), EC 4.2.1.20
   C-(3-Indolyl)-glycerol 3-phosphate + L-serine → Glyceraldehyde 3-phosphate + H2O + L-tryptophan  (cytosol)
   Genes: 760777.3.1711_10.peg or 760777.3.1712_11.peg
   MetaNetX MNXR7565

6. (1S,2R)-1-C-(indol-3-yl)glycerol 3-phosphate, EC 4.2.1.20
   C-(3-Indolyl)-glycerol 3-phosphate ⇌ Glyceraldehyde 3-phosphate + Indole  (cytosol)
   Genes: CN70_RS11560 and CN70_RS11565
   MetaNetX MNXR9546

7. tryptophan synthase (indole), EC 4.2.1.122, 4.2.1.20
   Indole + L-serine → H2O + L-tryptophan  (cytosol)
   Genes: CN70_RS11560 and CN70_RS11565

8. anthranilate synthase 2, EC 4.1.3.27
   chorismate + Ammonium → anthranilate + H2O + H+ + Pyruvate  (cytosol)
   Genes: CN70_RS11590 and CN70_RS11585
   MetaNetX MNXR81688